One subsystem of iCTH669 (jonathanrsr/ChE-411-Project), a genome-scale metabolic model of an organism or community that the file does not name: 5 reactions and 8 genes.
The model file names no subsystems; reactions are grouped by the subsystem or pathway that their identifiers have in BiGG, VMH, KEGG or MetaCyc, so a group may be only a fragment of its pathway.

1. Phosphoserine phosphatase, EC 3.1.3.3
   H2O_c + phosphoserine_c <-> Phosphate_c + L Serine c  (cytosol)
   Genes: GenBank_Phosphoglycerate_mutase_Clo1313_1517 or GenBank_putative_PAS/PAC_sensor_protein_Clo1313_2825 or GenBank_response_regulator_receiver_protein_Clo1313_1654 or GenBank_protein_serine/threonine_phosphatase_Clo1313_2148

2. cystathione beta-synthase, EC 4.2.1.22, 4.4.1.1
   L Cysteine c + H2O_c <-> H2S_c + H plus c + L Serine c  (cytosol)
   Genes: GenBank_Orn/Lys/Arg_decarboxylase_major_region_Clo1313_2592

3. ATP:(R)-glycerate 3-phosphotransferase, EC 2.7.1.31
   ATP_c + Glycerate_c -> 3 Phosphoglycerate c + ADP_c + H plus c  (cytosol)
   Genes: GenBank_glycerate_kinase_Clo1313_2359

4. Phosphoglycerate dehydrogenase, EC 1.1.1.95
   3 Phosphoglycerate c + NAD_c -> 3 Phosphonooxypyruvate c + H plus c + NADH_c  (cytosol)
   Genes: GenBank_D__isomer_specific_2__hydroxyacid_dehydrogenase_NAD__binding_protein_Clo1313_0586

5. Phosphoserine aminotransferase, EC 2.6.1.52
   2 Oxoglutarate c + phosphoserine_c <-> 3 Phosphonooxypyruvate c + L Glutamate c  (cytosol)
   Genes: GenBank_phosphoserine_aminotransferase_Clo1313_1931

Genes: GenBank_Phosphoglycerate_mutase_Clo1313_1517, GenBank_putative_PAS/PAC_sensor_protein_Clo1313_2825, GenBank_response_regulator_receiver_protein_Clo1313_1654, GenBank_protein_serine/threonine_phosphatase_Clo1313_2148, GenBank_D__isomer_specific_2__hydroxyacid_dehydrogenase_NAD__binding_protein_Clo1313_0586, GenBank_glycerate_kinase_Clo1313_2359, GenBank_phosphoserine_aminotransferase_Clo1313_1931, GenBank_Orn/Lys/Arg_decarboxylase_major_region_Clo1313_2592

Subsystem: Glycine, serine and threonine metabolism